ecModel (SysBioChalmers/EnzymeConstrained_humanModels): Glycerophospholipid metabolism (part 2 of 3)
Organism: Homo sapiens
514 reactions and 118 genes.

142. (No6)
   7.8468e-07 prot_Q9BQK8 [extracellular] + pmet_HMR_0598 [cytosol] -> 1,2-diacylglycerol-LD-PE pool [cytosol] + Pi [cytosol]
   Genes: LPIN3

143. (No7)
   7.8468e-07 prot_Q14693 [extracellular] + pmet_HMR_0598 [cytosol] -> 1,2-diacylglycerol-LD-PE pool [cytosol] + Pi [cytosol]
   Genes: LPIN1

144. (No8)
   7.8468e-07 prot_O43688 [extracellular] + pmet_HMR_0598 [cytosol] -> 1,2-diacylglycerol-LD-PE pool [cytosol] + Pi [cytosol]
   Genes: PLPP2

145. (No9)
   7.8468e-07 prot_Q8NEB5 [extracellular] + pmet_HMR_0598 [cytosol] -> 1,2-diacylglycerol-LD-PE pool [cytosol] + Pi [cytosol]
   Genes: PLPP5

146. (No10)
   7.8468e-07 prot_O14495 [extracellular] + pmet_HMR_0598 [cytosol] -> 1,2-diacylglycerol-LD-PE pool [cytosol] + Pi [cytosol]
   Genes: PLPP3

147. (No11)
   7.8468e-07 prot_Q5VZY2 [extracellular] + pmet_HMR_0598 [cytosol] -> 1,2-diacylglycerol-LD-PE pool [cytosol] + Pi [cytosol]
   Genes: PLPP4

148. (No2)
   0.00029869 prot_Q8IV08 [extracellular] + pmet_HMR_0642 [cytosol] -> ethanolamine [cytosol] + H+ [cytosol] + phosphatidate-LD-PE pool [cytosol]
   Genes: PLD3

149. (No3)
   0.00029869 prot_O14939 [extracellular] + pmet_HMR_0642 [cytosol] -> ethanolamine [cytosol] + H+ [cytosol] + phosphatidate-LD-PE pool [cytosol]
   Genes: PLD2

150. (No4)
   0.00029869 prot_Q96BZ4 [extracellular] + pmet_HMR_0642 [cytosol] -> ethanolamine [cytosol] + H+ [cytosol] + phosphatidate-LD-PE pool [cytosol]
   Genes: PLD4

151. (arm)
   H2O + PE-LD pool -> pmet_HMR_0643  (cytosol)
   Genes: PLA2G10 or PLA2G3 or PLA2G4C or PLA2G4A or PLA2G2D or PLA2G12A or PLA2G5 or PLA2G12B or PLA2G2F or PLA2G4D or PLB1 or PLA2G4F or JMJD7-PLA2G4B or PLA2G1B or PLAAT3 or PLA2G6 or PLA2G2C or PLA2G4E or PLA2G2A or PLA2G2E or PLA2G4B

152. (No1)
   1.3275e-08 prot_O15496 [extracellular] + pmet_HMR_0643 [cytosol] -> 1-acyl-PE pool [cytosol] + H+ [cytosol] + fatty acid pool [cytosol]
   Genes: PLA2G10

153. (arm)
   1-acyl-PE pool + acyl-CoA pool -> pmet_HMR_0644  (cytosol)
   Genes: LPCAT2 or LPCAT3 or LPCAT1 or LPCAT4

154. (No1)
   0.00038389 prot_Q7L5N7 [extracellular] + pmet_HMR_0644 [cytosol] -> CoA [cytosol] + PE-LD pool [cytosol]
   Genes: LPCAT2

155. (No1)
   PE-LD pool [cytosol] + SAM [cytosol] + 9.7012e-06 prot_Q9UBM1 [extracellular] -> H+ [cytosol] + PE-NME-LD pool [cytosol] + SAH [cytosol]
   Genes: PEMT

156. (No1)
   PE-NME-LD pool [cytosol] + SAM [cytosol] + 9.7012e-06 prot_Q9UBM1 [extracellular] -> H+ [cytosol] + PPE-NME2-LD pool [cytosol] + SAH [cytosol]
   Genes: PEMT

157. (No1)
   PPE-NME2-LD pool [cytosol] + SAM [cytosol] + 9.7012e-06 prot_Q9UBM1 [extracellular] -> H+ [cytosol] + PC-LD pool [cytosol] + SAH [cytosol]
   Genes: PEMT

158. (arm)
   H2O + PC-LD pool -> pmet_HMR_0629  (cytosol)
   Genes: PLD1 or PLD3 or PLD2 or PLD4 or PLD6

159. (No1)
   pmet_HMR_0629 [cytosol] + 0.00029869 prot_Q13393 [extracellular] -> choline [cytosol] + H+ [cytosol] + phosphatidate-LD-PC pool [cytosol]
   Genes: PLD1

160. (arm)
   H2O + phosphatidate-LD-PC pool -> pmet_HMR_0597  (cytosol)
   Genes: PLPP1 or LPIN2 or PLPPR2 or PLPPR4 or PLPPR3 or LPIN3 or LPIN1 or PLPP2 or PLPP5 or PLPP3 or PLPP4

161. (No1)
   7.8468e-07 prot_O14494 [extracellular] + pmet_HMR_0597 [cytosol] -> 1,2-diacylglycerol-LD-PC pool [cytosol] + Pi [cytosol]
   Genes: PLPP1

162. (No2)
   7.8468e-07 prot_Q92539 [extracellular] + pmet_HMR_0597 [cytosol] -> 1,2-diacylglycerol-LD-PC pool [cytosol] + Pi [cytosol]
   Genes: LPIN2

163. (No3)
   7.8468e-07 prot_Q96GM1 [extracellular] + pmet_HMR_0597 [cytosol] -> 1,2-diacylglycerol-LD-PC pool [cytosol] + Pi [cytosol]
   Genes: PLPPR2

164. (No4)
   7.8468e-07 prot_Q7Z2D5 [extracellular] + pmet_HMR_0597 [cytosol] -> 1,2-diacylglycerol-LD-PC pool [cytosol] + Pi [cytosol]
   Genes: PLPPR4

165. (No5)
   7.8468e-07 prot_Q6T4P5 [extracellular] + pmet_HMR_0597 [cytosol] -> 1,2-diacylglycerol-LD-PC pool [cytosol] + Pi [cytosol]
   Genes: PLPPR3

166. (No6)
   7.8468e-07 prot_Q9BQK8 [extracellular] + pmet_HMR_0597 [cytosol] -> 1,2-diacylglycerol-LD-PC pool [cytosol] + Pi [cytosol]
   Genes: LPIN3

167. (No7)
   7.8468e-07 prot_Q14693 [extracellular] + pmet_HMR_0597 [cytosol] -> 1,2-diacylglycerol-LD-PC pool [cytosol] + Pi [cytosol]
   Genes: LPIN1

168. (No8)
   7.8468e-07 prot_O43688 [extracellular] + pmet_HMR_0597 [cytosol] -> 1,2-diacylglycerol-LD-PC pool [cytosol] + Pi [cytosol]
   Genes: PLPP2

169. (No9)
   7.8468e-07 prot_Q8NEB5 [extracellular] + pmet_HMR_0597 [cytosol] -> 1,2-diacylglycerol-LD-PC pool [cytosol] + Pi [cytosol]
   Genes: PLPP5

170. (No10)
   7.8468e-07 prot_O14495 [extracellular] + pmet_HMR_0597 [cytosol] -> 1,2-diacylglycerol-LD-PC pool [cytosol] + Pi [cytosol]
   Genes: PLPP3

171. (No11)
   7.8468e-07 prot_Q5VZY2 [extracellular] + pmet_HMR_0597 [cytosol] -> 1,2-diacylglycerol-LD-PC pool [cytosol] + Pi [cytosol]
   Genes: PLPP4

172. (No2)
   pmet_HMR_0629 [cytosol] + 0.00029869 prot_Q8IV08 [extracellular] -> choline [cytosol] + H+ [cytosol] + phosphatidate-LD-PC pool [cytosol]
   Genes: PLD3

173. (No3)
   pmet_HMR_0629 [cytosol] + 0.00029869 prot_O14939 [extracellular] -> choline [cytosol] + H+ [cytosol] + phosphatidate-LD-PC pool [cytosol]
   Genes: PLD2

174. (No4)
   pmet_HMR_0629 [cytosol] + 0.00029869 prot_Q96BZ4 [extracellular] -> choline [cytosol] + H+ [cytosol] + phosphatidate-LD-PC pool [cytosol]
   Genes: PLD4

175. (No5)
   pmet_HMR_0629 [cytosol] + 2.2011e-08 prot_Q8N2A8 [extracellular] -> choline [cytosol] + H+ [cytosol] + phosphatidate-LD-PC pool [cytosol]
   Genes: PLD6

176. (arm)
   H2O + PC-LD pool -> pmet_HMR_0630  (cytosol)
   Genes: PLA2G10 or PLA2G3 or PLA2G4C or PLA2G4A or PLA2G2D or PLA2G12A or PLA2G5 or PLA2G12B or PLA2G2F or PLA2G4D or PLB1 or PLA2G4F or JMJD7-PLA2G4B or PLA2G1B or PLAAT3 or PLA2G6 or PLA2G2C or PLA2G4E or PLA2G2A or PLA2G2E or PLA2G4B

177. (No1)
   1.3275e-08 prot_O15496 [extracellular] + pmet_HMR_0630 [cytosol] -> 2-lysolecithin pool [cytosol] + H+ [cytosol] + fatty acid pool [cytosol]
   Genes: PLA2G10

178. (arm)
   2-lysolecithin pool + H2O -> pmet_HMR_0633  (cytosol)
   Genes: LYPLA2 or PNPLA6 or PLA2G15 or LGALS13 or CLC or PLA2G4A or LYPLA1 or PNPLA7 or PNPLA8 or PLB1 or ASPG or CLCF1

179. (No1)
   pmet_HMR_0633 [cytosol] + 1.5964e-07 prot_O95372 [extracellular] -> H+ [cytosol] + sn-glycerol-3-PC [cytosol] + fatty acid pool [cytosol]
   Genes: LYPLA2

180. HMR_7597
   alkyl-glycerone-3-phosphate + 2 H+ + NADPH + fatty acid pool -> 2-acyl-1-alkyl-sn-glycero-3-phosphate + H2O + NADP+  (cytosol)

181. (No2)
   pmet_HMR_0633 [cytosol] + 4.6962e-06 prot_Q8IY17 [extracellular] -> H+ [cytosol] + sn-glycerol-3-PC [cytosol] + fatty acid pool [cytosol]
   Genes: PNPLA6

182. (No3)
   1.4172e-07 prot_Q8NCC3 [extracellular] + pmet_HMR_0633 [cytosol] -> H+ [cytosol] + sn-glycerol-3-PC [cytosol] + fatty acid pool [cytosol]
   Genes: PLA2G15

183. (No4)
   pmet_HMR_0633 [cytosol] + 4.2735e-08 prot_Q9UHV8 [extracellular] -> H+ [cytosol] + sn-glycerol-3-PC [cytosol] + fatty acid pool [cytosol]
   Genes: LGALS13

184. (No5)
   pmet_HMR_0633 [cytosol] + 4.2735e-08 prot_Q05315 [extracellular] -> H+ [cytosol] + sn-glycerol-3-PC [cytosol] + fatty acid pool [cytosol]
   Genes: CLC

185. (No6)
   1.3275e-08 prot_P47712 [extracellular] + pmet_HMR_0633 [cytosol] -> H+ [cytosol] + sn-glycerol-3-PC [cytosol] + fatty acid pool [cytosol]
   Genes: PLA2G4A

186. (No7)
   pmet_HMR_0633 [cytosol] + 1.5964e-07 prot_O75608 [extracellular] -> H+ [cytosol] + sn-glycerol-3-PC [cytosol] + fatty acid pool [cytosol]
   Genes: LYPLA1

187. (No8)
   pmet_HMR_0633 [cytosol] + 4.2735e-08 prot_Q6ZV29 [extracellular] -> H+ [cytosol] + sn-glycerol-3-PC [cytosol] + fatty acid pool [cytosol]
   Genes: PNPLA7

188. (No9)
   pmet_HMR_0633 [cytosol] + 4.6962e-06 prot_Q9NP80 [extracellular] -> H+ [cytosol] + sn-glycerol-3-PC [cytosol] + fatty acid pool [cytosol]
   Genes: PNPLA8

189. (No10)
   1.3275e-08 prot_Q6P1J6 [extracellular] + pmet_HMR_0633 [cytosol] -> H+ [cytosol] + sn-glycerol-3-PC [cytosol] + fatty acid pool [cytosol]
   Genes: PLB1

190. (No11)
   7.5075e-06 prot_Q86U10 [extracellular] + pmet_HMR_0633 [cytosol] -> H+ [cytosol] + sn-glycerol-3-PC [cytosol] + fatty acid pool [cytosol]
   Genes: ASPG

191. (No12)
   pmet_HMR_0633 [cytosol] + 4.2735e-08 prot_Q9UBD9 [extracellular] -> H+ [cytosol] + sn-glycerol-3-PC [cytosol] + fatty acid pool [cytosol]
   Genes: CLCF1

192. (No2)
   1.3275e-08 prot_Q9NZ20 [extracellular] + pmet_HMR_0630 [cytosol] -> 2-lysolecithin pool [cytosol] + H+ [cytosol] + fatty acid pool [cytosol]
   Genes: PLA2G3

193. (No3)
   1.3275e-08 prot_Q9UP65 [extracellular] + pmet_HMR_0630 [cytosol] -> 2-lysolecithin pool [cytosol] + H+ [cytosol] + fatty acid pool [cytosol]
   Genes: PLA2G4C

194. (No4)
   1.3275e-08 prot_P47712 [extracellular] + pmet_HMR_0630 [cytosol] -> 2-lysolecithin pool [cytosol] + H+ [cytosol] + fatty acid pool [cytosol]
   Genes: PLA2G4A

195. (No5)
   1.3275e-08 prot_Q9UNK4 [extracellular] + pmet_HMR_0630 [cytosol] -> 2-lysolecithin pool [cytosol] + H+ [cytosol] + fatty acid pool [cytosol]
   Genes: PLA2G2D

196. (No6)
   1.3275e-08 prot_Q9BZM1 [extracellular] + pmet_HMR_0630 [cytosol] -> 2-lysolecithin pool [cytosol] + H+ [cytosol] + fatty acid pool [cytosol]
   Genes: PLA2G12A

197. (No7)
   1.3275e-08 prot_P39877 [extracellular] + pmet_HMR_0630 [cytosol] -> 2-lysolecithin pool [cytosol] + H+ [cytosol] + fatty acid pool [cytosol]
   Genes: PLA2G5

198. (No8)
   0.00025253 prot_Q9BX93 [extracellular] + pmet_HMR_0630 [cytosol] -> 2-lysolecithin pool [cytosol] + H+ [cytosol] + fatty acid pool [cytosol]
   Genes: PLA2G12B

199. (No9)
   1.3275e-08 prot_Q9BZM2 [extracellular] + pmet_HMR_0630 [cytosol] -> 2-lysolecithin pool [cytosol] + H+ [cytosol] + fatty acid pool [cytosol]
   Genes: PLA2G2F

200. (No10)
   1.3275e-08 prot_Q86XP0 [extracellular] + pmet_HMR_0630 [cytosol] -> 2-lysolecithin pool [cytosol] + H+ [cytosol] + fatty acid pool [cytosol]
   Genes: PLA2G4D

201. (No11)
   1.3275e-08 prot_Q6P1J6 [extracellular] + pmet_HMR_0630 [cytosol] -> 2-lysolecithin pool [cytosol] + H+ [cytosol] + fatty acid pool [cytosol]
   Genes: PLB1

202. (No12)
   1.3275e-08 prot_Q68DD2 [extracellular] + pmet_HMR_0630 [cytosol] -> 2-lysolecithin pool [cytosol] + H+ [cytosol] + fatty acid pool [cytosol]
   Genes: PLA2G4F

203. (No13)
   1.3275e-08 prot_P04054 [extracellular] + pmet_HMR_0630 [cytosol] -> 2-lysolecithin pool [cytosol] + H+ [cytosol] + fatty acid pool [cytosol]
   Genes: PLA2G1B

204. (No14)
   0.00025253 prot_P53816 [extracellular] + pmet_HMR_0630 [cytosol] -> 2-lysolecithin pool [cytosol] + H+ [cytosol] + fatty acid pool [cytosol]
   Genes: PLAAT3

205. (No15)
   1.3275e-08 prot_O60733 [extracellular] + pmet_HMR_0630 [cytosol] -> 2-lysolecithin pool [cytosol] + H+ [cytosol] + fatty acid pool [cytosol]
   Genes: PLA2G6

206. (No16)
   0.00025253 prot_Q5R387 [extracellular] + pmet_HMR_0630 [cytosol] -> 2-lysolecithin pool [cytosol] + H+ [cytosol] + fatty acid pool [cytosol]
   Genes: PLA2G2C

207. (No17)
   1.3275e-08 prot_Q3MJ16 [extracellular] + pmet_HMR_0630 [cytosol] -> 2-lysolecithin pool [cytosol] + H+ [cytosol] + fatty acid pool [cytosol]
   Genes: PLA2G4E

208. (No18)
   1.3275e-08 prot_P14555 [extracellular] + pmet_HMR_0630 [cytosol] -> 2-lysolecithin pool [cytosol] + H+ [cytosol] + fatty acid pool [cytosol]
   Genes: PLA2G2A

209. (No19)
   1.3275e-08 prot_Q9NZK7 [extracellular] + pmet_HMR_0630 [cytosol] -> 2-lysolecithin pool [cytosol] + H+ [cytosol] + fatty acid pool [cytosol]
   Genes: PLA2G2E

210. (No20)
   1.3275e-08 prot_P0C869 [extracellular] + pmet_HMR_0630 [cytosol] -> 2-lysolecithin pool [cytosol] + H+ [cytosol] + fatty acid pool [cytosol]
   Genes: PLA2G4B

211. (No1)
   cholesterol [cytosol] + PC-LD pool [cytosol] + 3.3102e-06 prot_P04180 [extracellular] -> 2-lysolecithin pool [cytosol] + cholesterol-ester pool [cytosol]
   Genes: LCAT

212. (No2)
   0.00038389 prot_Q6P1A2 [extracellular] + pmet_HMR_0644 [cytosol] -> CoA [cytosol] + PE-LD pool [cytosol]
   Genes: LPCAT3

213. (No3)
   0.00038389 prot_Q8NF37 [extracellular] + pmet_HMR_0644 [cytosol] -> CoA [cytosol] + PE-LD pool [cytosol]
   Genes: LPCAT1

214. (No4)
   0.00038389 prot_Q643R3 [extracellular] + pmet_HMR_0644 [cytosol] -> CoA [cytosol] + PE-LD pool [cytosol]
   Genes: LPCAT4

215. (arm)
   1-acyl-PE pool + H2O -> pmet_HMR_0645  (cytosol)
   Genes: LYPLA2 or PNPLA6 or PLA2G15 or LGALS13 or CLC or PLA2G4A or LYPLA1 or PNPLA7 or PNPLA8 or PLB1 or ASPG or CLCF1

216. (No1)
   1.5964e-07 prot_O95372 [extracellular] + pmet_HMR_0645 [cytosol] -> H+ [cytosol] + sn-glycerol-3-PE [cytosol] + fatty acid pool [cytosol]
   Genes: LYPLA2

217. (No1)
   H2O [cytosol] + sn-glycerol-3-PE [cytosol] + 1.2626e-06 prot_Q9NPB8 [extracellular] -> ethanolamine [cytosol] + H+ [cytosol] + sn-glycerol-3-phosphate [cytosol]
   Genes: GPCPD1

218. (No2)
   4.6962e-06 prot_Q8IY17 [extracellular] + pmet_HMR_0645 [cytosol] -> H+ [cytosol] + sn-glycerol-3-PE [cytosol] + fatty acid pool [cytosol]
   Genes: PNPLA6

219. (No3)
   1.4172e-07 prot_Q8NCC3 [extracellular] + pmet_HMR_0645 [cytosol] -> H+ [cytosol] + sn-glycerol-3-PE [cytosol] + fatty acid pool [cytosol]
   Genes: PLA2G15

220. (No4)
   4.2735e-08 prot_Q9UHV8 [extracellular] + pmet_HMR_0645 [cytosol] -> H+ [cytosol] + sn-glycerol-3-PE [cytosol] + fatty acid pool [cytosol]
   Genes: LGALS13

221. (No5)
   4.2735e-08 prot_Q05315 [extracellular] + pmet_HMR_0645 [cytosol] -> H+ [cytosol] + sn-glycerol-3-PE [cytosol] + fatty acid pool [cytosol]
   Genes: CLC

222. (No6)
   1.3275e-08 prot_P47712 [extracellular] + pmet_HMR_0645 [cytosol] -> H+ [cytosol] + sn-glycerol-3-PE [cytosol] + fatty acid pool [cytosol]
   Genes: PLA2G4A

223. (No7)
   1.5964e-07 prot_O75608 [extracellular] + pmet_HMR_0645 [cytosol] -> H+ [cytosol] + sn-glycerol-3-PE [cytosol] + fatty acid pool [cytosol]
   Genes: LYPLA1

224. (No8)
   4.2735e-08 prot_Q6ZV29 [extracellular] + pmet_HMR_0645 [cytosol] -> H+ [cytosol] + sn-glycerol-3-PE [cytosol] + fatty acid pool [cytosol]
   Genes: PNPLA7

225. (No9)
   4.6962e-06 prot_Q9NP80 [extracellular] + pmet_HMR_0645 [cytosol] -> H+ [cytosol] + sn-glycerol-3-PE [cytosol] + fatty acid pool [cytosol]
   Genes: PNPLA8

226. (No10)
   1.3275e-08 prot_Q6P1J6 [extracellular] + pmet_HMR_0645 [cytosol] -> H+ [cytosol] + sn-glycerol-3-PE [cytosol] + fatty acid pool [cytosol]
   Genes: PLB1

227. (No11)
   7.5075e-06 prot_Q86U10 [extracellular] + pmet_HMR_0645 [cytosol] -> H+ [cytosol] + sn-glycerol-3-PE [cytosol] + fatty acid pool [cytosol]
   Genes: ASPG

228. (No12)
   4.2735e-08 prot_Q9UBD9 [extracellular] + pmet_HMR_0645 [cytosol] -> H+ [cytosol] + sn-glycerol-3-PE [cytosol] + fatty acid pool [cytosol]
   Genes: CLCF1

229. (No2)
   1.3275e-08 prot_Q9NZ20 [extracellular] + pmet_HMR_0643 [cytosol] -> 1-acyl-PE pool [cytosol] + H+ [cytosol] + fatty acid pool [cytosol]
   Genes: PLA2G3

230. (No3)
   1.3275e-08 prot_Q9UP65 [extracellular] + pmet_HMR_0643 [cytosol] -> 1-acyl-PE pool [cytosol] + H+ [cytosol] + fatty acid pool [cytosol]
   Genes: PLA2G4C

231. (No4)
   1.3275e-08 prot_P47712 [extracellular] + pmet_HMR_0643 [cytosol] -> 1-acyl-PE pool [cytosol] + H+ [cytosol] + fatty acid pool [cytosol]
   Genes: PLA2G4A

232. (No5)
   1.3275e-08 prot_Q9UNK4 [extracellular] + pmet_HMR_0643 [cytosol] -> 1-acyl-PE pool [cytosol] + H+ [cytosol] + fatty acid pool [cytosol]
   Genes: PLA2G2D

233. (No6)
   1.3275e-08 prot_Q9BZM1 [extracellular] + pmet_HMR_0643 [cytosol] -> 1-acyl-PE pool [cytosol] + H+ [cytosol] + fatty acid pool [cytosol]
   Genes: PLA2G12A

234. (No7)
   1.3275e-08 prot_P39877 [extracellular] + pmet_HMR_0643 [cytosol] -> 1-acyl-PE pool [cytosol] + H+ [cytosol] + fatty acid pool [cytosol]
   Genes: PLA2G5

235. (No8)
   0.00025253 prot_Q9BX93 [extracellular] + pmet_HMR_0643 [cytosol] -> 1-acyl-PE pool [cytosol] + H+ [cytosol] + fatty acid pool [cytosol]
   Genes: PLA2G12B

236. (No9)
   1.3275e-08 prot_Q9BZM2 [extracellular] + pmet_HMR_0643 [cytosol] -> 1-acyl-PE pool [cytosol] + H+ [cytosol] + fatty acid pool [cytosol]
   Genes: PLA2G2F

237. (No10)
   1.3275e-08 prot_Q86XP0 [extracellular] + pmet_HMR_0643 [cytosol] -> 1-acyl-PE pool [cytosol] + H+ [cytosol] + fatty acid pool [cytosol]
   Genes: PLA2G4D

238. (No11)
   1.3275e-08 prot_Q6P1J6 [extracellular] + pmet_HMR_0643 [cytosol] -> 1-acyl-PE pool [cytosol] + H+ [cytosol] + fatty acid pool [cytosol]
   Genes: PLB1

239. (No12)
   1.3275e-08 prot_Q68DD2 [extracellular] + pmet_HMR_0643 [cytosol] -> 1-acyl-PE pool [cytosol] + H+ [cytosol] + fatty acid pool [cytosol]
   Genes: PLA2G4F

240. (No13)
   1.3275e-08 prot_P04054 [extracellular] + pmet_HMR_0643 [cytosol] -> 1-acyl-PE pool [cytosol] + H+ [cytosol] + fatty acid pool [cytosol]
   Genes: PLA2G1B

241. (No14)
   0.00025253 prot_P53816 [extracellular] + pmet_HMR_0643 [cytosol] -> 1-acyl-PE pool [cytosol] + H+ [cytosol] + fatty acid pool [cytosol]
   Genes: PLAAT3

242. (No15)
   1.3275e-08 prot_O60733 [extracellular] + pmet_HMR_0643 [cytosol] -> 1-acyl-PE pool [cytosol] + H+ [cytosol] + fatty acid pool [cytosol]
   Genes: PLA2G6

243. (No16)
   0.00025253 prot_Q5R387 [extracellular] + pmet_HMR_0643 [cytosol] -> 1-acyl-PE pool [cytosol] + H+ [cytosol] + fatty acid pool [cytosol]
   Genes: PLA2G2C

244. (No17)
   1.3275e-08 prot_Q3MJ16 [extracellular] + pmet_HMR_0643 [cytosol] -> 1-acyl-PE pool [cytosol] + H+ [cytosol] + fatty acid pool [cytosol]
   Genes: PLA2G4E

245. (No18)
   1.3275e-08 prot_P14555 [extracellular] + pmet_HMR_0643 [cytosol] -> 1-acyl-PE pool [cytosol] + H+ [cytosol] + fatty acid pool [cytosol]
   Genes: PLA2G2A

246. (No19)
   1.3275e-08 prot_Q9NZK7 [extracellular] + pmet_HMR_0643 [cytosol] -> 1-acyl-PE pool [cytosol] + H+ [cytosol] + fatty acid pool [cytosol]
   Genes: PLA2G2E

247. (No20)
   1.3275e-08 prot_P0C869 [extracellular] + pmet_HMR_0643 [cytosol] -> 1-acyl-PE pool [cytosol] + H+ [cytosol] + fatty acid pool [cytosol]
   Genes: PLA2G4B

248. (No2)
   0.0046975 prot_Q9C0D9 [extracellular] + pmet_HMR_0614 [cytosol] -> CMP [cytosol] + H+ [cytosol] + PE-LD pool [cytosol]
   Genes: SELENOI

249. (arm)
   1,2-diacylglycerol-LD-PS pool + CDP-ethanolamine -> pmet_HMR_0615  (cytosol)
   Genes: CEPT1 or SELENOI

250. (No1)
   0.0046975 prot_Q9Y6K0 [extracellular] + pmet_HMR_0615 [cytosol] -> CMP [cytosol] + H+ [cytosol] + PE-PS-LD pool [cytosol]
   Genes: CEPT1

251. (No1)
   CO2 [cytosol] + PE-PS-LD pool [cytosol] + 0.0052083 prot_Q9UG56 [extracellular] -> H+ [cytosol] + PS-LD pool [cytosol]
   Genes: PISD

252. (arm)
   H2O + PS-LD pool -> pmet_HMR_0660  (cytosol)
   Genes: PLD1 or PLD3 or PLD2 or PLD4

253. (No1)
   0.00029869 prot_Q13393 [extracellular] + pmet_HMR_0660 [cytosol] -> H+ [cytosol] + phosphatidate-LD-PS pool [cytosol] + serine [cytosol]
   Genes: PLD1

254. (arm)
   H2O + phosphatidate-LD-PS pool -> pmet_HMR_0599  (cytosol)
   Genes: PLPP1 or LPIN2 or PLPPR2 or PLPPR4 or PLPPR3 or LPIN3 or LPIN1 or PLPP2 or PLPP5 or PLPP3 or PLPP4

255. (No1)
   7.8468e-07 prot_O14494 [extracellular] + pmet_HMR_0599 [cytosol] -> 1,2-diacylglycerol-LD-PS pool [cytosol] + Pi [cytosol]
   Genes: PLPP1

256. (No2)
   7.8468e-07 prot_Q92539 [extracellular] + pmet_HMR_0599 [cytosol] -> 1,2-diacylglycerol-LD-PS pool [cytosol] + Pi [cytosol]
   Genes: LPIN2

257. (No3)
   7.8468e-07 prot_Q96GM1 [extracellular] + pmet_HMR_0599 [cytosol] -> 1,2-diacylglycerol-LD-PS pool [cytosol] + Pi [cytosol]
   Genes: PLPPR2

258. (No4)
   7.8468e-07 prot_Q7Z2D5 [extracellular] + pmet_HMR_0599 [cytosol] -> 1,2-diacylglycerol-LD-PS pool [cytosol] + Pi [cytosol]
   Genes: PLPPR4

259. (No5)
   7.8468e-07 prot_Q6T4P5 [extracellular] + pmet_HMR_0599 [cytosol] -> 1,2-diacylglycerol-LD-PS pool [cytosol] + Pi [cytosol]
   Genes: PLPPR3

260. (No6)
   7.8468e-07 prot_Q9BQK8 [extracellular] + pmet_HMR_0599 [cytosol] -> 1,2-diacylglycerol-LD-PS pool [cytosol] + Pi [cytosol]
   Genes: LPIN3

261. (No7)
   7.8468e-07 prot_Q14693 [extracellular] + pmet_HMR_0599 [cytosol] -> 1,2-diacylglycerol-LD-PS pool [cytosol] + Pi [cytosol]
   Genes: LPIN1

262. (No8)
   7.8468e-07 prot_O43688 [extracellular] + pmet_HMR_0599 [cytosol] -> 1,2-diacylglycerol-LD-PS pool [cytosol] + Pi [cytosol]
   Genes: PLPP2

263. (No9)
   7.8468e-07 prot_Q8NEB5 [extracellular] + pmet_HMR_0599 [cytosol] -> 1,2-diacylglycerol-LD-PS pool [cytosol] + Pi [cytosol]
   Genes: PLPP5

264. (No10)
   7.8468e-07 prot_O14495 [extracellular] + pmet_HMR_0599 [cytosol] -> 1,2-diacylglycerol-LD-PS pool [cytosol] + Pi [cytosol]
   Genes: PLPP3

265. (No11)
   7.8468e-07 prot_Q5VZY2 [extracellular] + pmet_HMR_0599 [cytosol] -> 1,2-diacylglycerol-LD-PS pool [cytosol] + Pi [cytosol]
   Genes: PLPP4

266. (No2)
   0.00029869 prot_Q8IV08 [extracellular] + pmet_HMR_0660 [cytosol] -> H+ [cytosol] + phosphatidate-LD-PS pool [cytosol] + serine [cytosol]
   Genes: PLD3

267. (No3)
   0.00029869 prot_O14939 [extracellular] + pmet_HMR_0660 [cytosol] -> H+ [cytosol] + phosphatidate-LD-PS pool [cytosol] + serine [cytosol]
   Genes: PLD2

268. (No4)
   0.00029869 prot_Q96BZ4 [extracellular] + pmet_HMR_0660 [cytosol] -> H+ [cytosol] + phosphatidate-LD-PS pool [cytosol] + serine [cytosol]
   Genes: PLD4

269. (No2)
   0.0046975 prot_Q9C0D9 [extracellular] + pmet_HMR_0615 [cytosol] -> CMP [cytosol] + H+ [cytosol] + PE-PS-LD pool [cytosol]
   Genes: SELENOI

270. (No1)
   ethanolamine-phosphate [cytosol] + SAM [cytosol] + 0.0038052 prot_Q02318 [extracellular] -> H+ [cytosol] + N-methylethanolamine-phosphate [cytosol] + SAH [cytosol]
   Genes: CYP27A1

271. (No1)
   N-methylethanolamine-phosphate [cytosol] + SAM [cytosol] + 0.0038052 prot_Q02318 [extracellular] -> 2 H+ [cytosol] + phosphodimethylethanolamine [cytosol] + SAH [cytosol]
   Genes: CYP27A1

272. (No1)
   phosphodimethylethanolamine [cytosol] + SAM [cytosol] + 0.0038052 prot_Q02318 [extracellular] -> phosphocholine [cytosol] + SAH [cytosol]
   Genes: CYP27A1

273. (No2)
   5.1071e-06 prot_P35790 [extracellular] + pmet_HMR_0648 [cytosol] -> ADP [cytosol] + ethanolamine-phosphate [cytosol] + H+ [cytosol]
   Genes: CHKA

274. (No3)
   pmet_HMR_0648 [cytosol] + 1.7361 prot_Q9HBU6 [extracellular] -> ADP [cytosol] + ethanolamine-phosphate [cytosol] + H+ [cytosol]
   Genes: ETNK1

275. (No4)
   pmet_HMR_0648 [cytosol] + 1.7361 prot_Q9NVF9 [extracellular] -> ADP [cytosol] + ethanolamine-phosphate [cytosol] + H+ [cytosol]
   Genes: ETNK2

276. (No2)
   0.00038389 prot_Q6P1A2 [extracellular] + pmet_HMR_0632 [cytosol] -> CoA [cytosol] + PC-LD pool [cytosol]
   Genes: LPCAT3

277. (No3)
   0.00038389 prot_Q8NF37 [extracellular] + pmet_HMR_0632 [cytosol] -> CoA [cytosol] + PC-LD pool [cytosol]
   Genes: LPCAT1

278. (No4)
   0.00038389 prot_Q643R3 [extracellular] + pmet_HMR_0632 [cytosol] -> CoA [cytosol] + PC-LD pool [cytosol]
   Genes: LPCAT4

279. (No2)
   0.0046975 prot_Q9Y6K0 [extracellular] + pmet_HMR_0625 [cytosol] -> CMP [cytosol] + H+ [cytosol] + PC-LD pool [cytosol]
   Genes: CEPT1

280. (No2)
   pmet_HMR_0638 [cytosol] + 8.3417e-06 prot_P49585 [extracellular] -> CDP-choline [cytosol] + PPi [cytosol]
   Genes: PCYT1A

281. (No2)
   pmet_HMR_0636 [cytosol] + 3.6155e-06 prot_P35790 [extracellular] -> ADP [cytosol] + H+ [cytosol] + phosphocholine [cytosol]
   Genes: CHKA

282. (No2)
   pmet_HMR_0641 [cytosol] + 1.9384e-07 prot_P06276 [extracellular] -> acetate [cytosol] + choline [cytosol] + H+ [cytosol]
   Genes: BCHE

283. (arm)
   1-organyl-2-lyso-sn-glycero-3-phosphocholine + acetyl-CoA -> pmet_HMR_7613  (cytosol)
   Genes: LPCAT2 or LPCAT1

284. (No1)
   0.00038389 prot_Q7L5N7 [extracellular] + pmet_HMR_7613 [cytosol] -> 2-acetyl-1-alkyl-sn-glycero-3-phosphocholine [cytosol] + CoA [cytosol]
   Genes: LPCAT2

285. (arm)
   2-acetyl-1-alkyl-sn-glycero-3-phosphocholine + H2O -> pmet_HMR_7611  (cytosol)
   Genes: PAFAH1B1 or PAFAH1B3 or PAFAH2 or ASPG or PAFAH1B2

286. (No1)
   pmet_HMR_7611 [cytosol] + 7.5075e-06 prot_P43034 [extracellular] -> 1-organyl-2-lyso-sn-glycero-3-phosphocholine [cytosol] + acetate [cytosol] + H+ [cytosol]
   Genes: PAFAH1B1

287. (No2)
   pmet_HMR_7611 [cytosol] + 7.5075e-06 prot_Q15102 [extracellular] -> 1-organyl-2-lyso-sn-glycero-3-phosphocholine [cytosol] + acetate [cytosol] + H+ [cytosol]
   Genes: PAFAH1B3

288. (No3)
   pmet_HMR_7611 [cytosol] + 7.5075e-06 prot_Q99487 [extracellular] -> 1-organyl-2-lyso-sn-glycero-3-phosphocholine [cytosol] + acetate [cytosol] + H+ [cytosol]
   Genes: PAFAH2

289. (No4)
   7.5075e-06 prot_Q86U10 [extracellular] + pmet_HMR_7611 [cytosol] -> 1-organyl-2-lyso-sn-glycero-3-phosphocholine [cytosol] + acetate [cytosol] + H+ [cytosol]
   Genes: ASPG

290. (No5)
   pmet_HMR_7611 [cytosol] + 7.5075e-06 prot_P68402 [extracellular] -> 1-organyl-2-lyso-sn-glycero-3-phosphocholine [cytosol] + acetate [cytosol] + H+ [cytosol]
   Genes: PAFAH1B2

291. (arm)
   2-acetyl-1-alkyl-sn-glycero-3-phosphocholine + H2O -> pmet_HMR_8518  (cytosol)
   Genes: PAFAH1B1 or PAFAH1B3 or PAFAH2 or ASPG or PAFAH1B2

292. (No1)
   7.5075e-06 prot_P43034 [extracellular] + pmet_HMR_8518 [cytosol] -> 1-alkyl-2-lysoglycerol-3-phosphocholine [cytosol] + acetate [cytosol] + H+ [cytosol]
   Genes: PAFAH1B1

293. (arm)
   1-alkyl-2-lysoglycerol-3-phosphocholine + acetyl-CoA -> pmet_HMR_8521  (cytosol)
   Genes: LPCAT2 or LPCAT1 or LPCAT4

294. (No1)
   0.00038389 prot_Q7L5N7 [extracellular] + pmet_HMR_8521 [cytosol] -> 2-acetyl-1-alkyl-sn-glycero-3-phosphocholine [cytosol] + CoA [cytosol]
   Genes: LPCAT2

295. (No2)
   0.00038389 prot_Q8NF37 [extracellular] + pmet_HMR_8521 [cytosol] -> 2-acetyl-1-alkyl-sn-glycero-3-phosphocholine [cytosol] + CoA [cytosol]
   Genes: LPCAT1

296. (No3)
   0.00038389 prot_Q643R3 [extracellular] + pmet_HMR_8521 [cytosol] -> 2-acetyl-1-alkyl-sn-glycero-3-phosphocholine [cytosol] + CoA [cytosol]
   Genes: LPCAT4

297. (No2)
   7.5075e-06 prot_Q15102 [extracellular] + pmet_HMR_8518 [cytosol] -> 1-alkyl-2-lysoglycerol-3-phosphocholine [cytosol] + acetate [cytosol] + H+ [cytosol]
   Genes: PAFAH1B3

298. (No3)
   7.5075e-06 prot_Q99487 [extracellular] + pmet_HMR_8518 [cytosol] -> 1-alkyl-2-lysoglycerol-3-phosphocholine [cytosol] + acetate [cytosol] + H+ [cytosol]
   Genes: PAFAH2

299. (No4)
   7.5075e-06 prot_Q86U10 [extracellular] + pmet_HMR_8518 [cytosol] -> 1-alkyl-2-lysoglycerol-3-phosphocholine [cytosol] + acetate [cytosol] + H+ [cytosol]
   Genes: ASPG

300. (No5)
   7.5075e-06 prot_P68402 [extracellular] + pmet_HMR_8518 [cytosol] -> 1-alkyl-2-lysoglycerol-3-phosphocholine [cytosol] + acetate [cytosol] + H+ [cytosol]
   Genes: PAFAH1B2

301. (No2)
   0.00038389 prot_Q8NF37 [extracellular] + pmet_HMR_7613 [cytosol] -> 2-acetyl-1-alkyl-sn-glycero-3-phosphocholine [cytosol] + CoA [cytosol]
   Genes: LPCAT1

302. Alkylglycerone Phosphate Synthase, EC 2.5.1.26
   acylglycerone-phosphate + Hydroxy Alkyl Chain -> alkyl-glycerone-3-phosphate + H+ + R Total  (peroxisome)
   Genes: AGPS Closed in the default model.

303. Phospholipase A2, EC 2.7.1.137
   1-radyl-2-acyl-sn-glycero-3-phosphocholine + H2O -> 1-alkyl-2-lysoglycerol-3-phosphocholine + H+ + R Total 2 Position  (cytosol) Closed in the default model.

304. Diacylglycerol Cholinephosphotransferase, EC 2.7.8.2
   CDP-ethanolamine + 1,2-Diacyl-Sn-Glycerol (Didodecanoyl, N-C12:0) -> CMP + H+ + PE-LD pool  (extracellular) Closed in the default model.

305. Diacylglycerol Cholinephosphotransferase, EC 2.7.8.2
   CDP-ethanolamine + 1,2-Diacyl-Sn-Glycerol (Didodecanoyl, N-C12:0) -> CMP + H+ + PE-LD pool  (Golgi apparatus)
   Genes: CHPT1 Closed in the default model.

306. Diacylglycerol Cholinephosphotransferase, EC 2.7.8.2
   CDP-ethanolamine + 1,2-Diacyl-Sn-Glycerol (Didodecanoyl, N-C12:0) -> CMP + H+ + PE-LD pool  (mitochondria) Closed in the default model.

307. Phosphatidylethanolamine N-Methyltransferase (No1)
   PE-LD pool [mitochondria] + 3 SAM [mitochondria] + 9.7012e-06 prot_Q9UBM1 [extracellular] -> 3 H+ [mitochondria] + 3 SAH [mitochondria] + PC-LD pool [mitochondria]
   Genes: PEMT

308. Choline Phosphatase (No1)
   H2O [mitochondria] + PC-LD pool [mitochondria] + 0.00029869 prot_Q13393 [extracellular] -> choline [mitochondria] + H+ [mitochondria] + phosphatidate-LD-PC pool [mitochondria]
   Genes: PLD1

309. Diacylglycerol Cholinephosphotransferase, EC 2.7.8.2
   CDP-ethanolamine + 1,2-Diacyl-Sn-Glycerol (Didodecanoyl, N-C12:0) -> CMP + H+ + PE-LD pool  (nucleus)
   Genes: CEPT1 Closed in the default model.

310. Diacylglycerol Cholinephosphotransferase, EC 2.7.8.2
   CDP-ethanolamine + 1,2-Diacyl-Sn-Glycerol (Didodecanoyl, N-C12:0) -> CMP + H+ + PE-LD pool  (endoplasmic reticulum)
   Genes: CEPT1 or SELENOI Closed in the default model.

311. Phosphatidylethanolamine N-Methyltransferase (No1)
   PE-LD pool [endoplasmic reticulum] + 3 SAM [endoplasmic reticulum] + 9.7012e-06 prot_Q9UBM1 [extracellular] -> 3 H+ [endoplasmic reticulum] + PC-LD pool [endoplasmic reticulum] + 3 SAH [endoplasmic reticulum]
   Genes: PEMT

312. (arm)
   H2O + PC-LD pool -> pmet_HMR_8525  (endoplasmic reticulum)
   Genes: PLD1 or PLD3 or PLD2 or PLD4

313. (No1)
   0.00029869 prot_Q13393 [extracellular] + pmet_HMR_8525 [endoplasmic reticulum] -> choline [endoplasmic reticulum] + H+ [endoplasmic reticulum] + phosphatidate-LD-PC pool [endoplasmic reticulum]
   Genes: PLD1

314. (No2)
   0.00029869 prot_Q8IV08 [extracellular] + pmet_HMR_8525 [endoplasmic reticulum] -> choline [endoplasmic reticulum] + H+ [endoplasmic reticulum] + phosphatidate-LD-PC pool [endoplasmic reticulum]
   Genes: PLD3

315. (No3)
   0.00029869 prot_O14939 [extracellular] + pmet_HMR_8525 [endoplasmic reticulum] -> choline [endoplasmic reticulum] + H+ [endoplasmic reticulum] + phosphatidate-LD-PC pool [endoplasmic reticulum]
   Genes: PLD2

316. (No4)
   0.00029869 prot_Q96BZ4 [extracellular] + pmet_HMR_8525 [endoplasmic reticulum] -> choline [endoplasmic reticulum] + H+ [endoplasmic reticulum] + phosphatidate-LD-PC pool [endoplasmic reticulum]
   Genes: PLD4

317. Lipase, Extracellular, Formation of 1-Linoleoylglycerol, EC 3.1.1.3
   H2O + 1,2-diacylglycerol-LD-TAG pool -> H+ + R Total + 1-Linoleoylglycerol  (extracellular)
   Genes: CEL or LPL Closed in the default model.

318. Lipase, Extracellular, Formation of 1-Oleoylglycerol, EC 3.1.1.3
   H2O + 1,2-diacylglycerol-LD-TAG pool -> H+ + R Total + 1-Oleoylglycerol  (extracellular)
   Genes: CEL or LPL Closed in the default model.

319. Lipase, Extracellular, Formation of 1-Palmitoylglycerol, EC 3.1.1.3
   H2O + 1,2-diacylglycerol-LD-TAG pool -> H+ + R Total + 1-Palmitoylglycerol  (extracellular)
   Genes: CEL or LPL Closed in the default model.

320. Lipase, Extracellular, Formation of 1-Stearoylglycerol, EC 3.1.1.3
   H2O + 1,2-diacylglycerol-LD-TAG pool -> H+ + R Total + 1-Stearoylglycerol  (extracellular)
   Genes: CEL or LPL Closed in the default model.

321. Lipase, Extracellular, Formation of 1-Linoleoylglycerol, EC 3.1.1.3
   H2O + 1,2-diacylglycerol-LD-TAG pool -> H+ + R Total + 1-Arachidonoyl Glycerol  (extracellular)
   Genes: CEL or LPL Closed in the default model.

322. Formation of O-Arachidonoyl Ethanolamine, EC 3.1.2.2
   H2O + 1-Arachidonoyl-Sn-Glycero-3-Phosphoethanolamine -> H+ + phosphatidate-LD-TAG pool + O-Arachidonoyl Ethanolamine  (extracellular)
   Genes: PLD1 or PLD2 Closed in the default model.

323. Formation of C12:0-Ethanolamide
   H2O + 1-Didecanoylglycerophosphoethanolamine (C12:0 Pe) -> phosphatidate-LD-TAG pool + C12:0-Ethanolamide, Didecanoyl Ethanolamide  (extracellular)
   Genes: PLD1 or PLD2 Closed in the default model.

324. Formation of Dihomo-Gamma-Linolenoyl Ethanolamide
   H2O + 1-Dihomo-Linolenoylglycerophosphoethanolamine (20:3, Delta 8, 11, 14) -> phosphatidate-LD-TAG pool + Dihomo-Gamma-Linolenoyl Ethanolamide  (extracellular)
   Genes: PLD1 or PLD2 Closed in the default model.

325. Formation of Docosahexaenoyl Ethanolamide
   H2O + 1-Docosahexenoylglyceroethanolamine (Delta 4, 7, 10, 13, 16, 19), Lpe (22:6) -> phosphatidate-LD-TAG pool + Docosahexaenoyl Ethanolamide  (extracellular)
   Genes: PLD1 or PLD2 Closed in the default model.

326. Formation of Docosatetraenoyl Ethanolamide (22:4, Delta 7, 10, 13, 16)
   H2O + 1-Docosatetraenoyglycerophosphoethanolamine (22:4, Delta 7, 10, 13, 16) -> phosphatidate-LD-TAG pool + Docosatetraenoyl Ethanolamide (22:4, Delta 7, 10, 13, 16)  (extracellular)
   Genes: PLD1 or PLD2 Closed in the default model.